Biomass and maintenance functions in an organism or community that the file does not name
Subsystem of Model Exported from COBRA Toolbox (ZenglerLab/Thauera), a genome-scale metabolic model of an organism or community that the file does not name. It holds 4 reactions.

reaction | equation | compartment | EC | gene rule | PMID
ATPM: ATP maintenance requirement | ATP + H2O → H+ + ADP + Phosphate | unknownCompartment1 | 3.6.1.15, 3.6.1.3, 3.6.1.5 | - | -
NTP1: Nucleoside-triphosphatase (ATP) | ATP + H2O → H+ + ADP + Phosphate | unknownCompartment1 | 3.6.1.15, 3.6.1.3, 3.6.1.5 | - | -
BIOMASS_Thauera_iThauera861: E. coli biomass objective function (iML1515) - core - with 75.37 GAM estimate | 1.16785e-05 Manganese [unknownCompartment1] + 0.000223 10-Formyltetrahydrofolate [unknownCompartment1] + 0.000223 Pyridoxal 5'-phosphate [unknownCompartment1] + 0.234117 L-Threonine [unknownCompartment1] + 0.000223 Thiamine diphosphate [unknownCompartment1] + 2.33375e-06 Nickel [unknownCompartment1] + 0.242213 L-Serine [unknownCompartment1] + 0.000223 Siroheme [unknownCompartment1] + 0.133508 CTP [unknownCompartment1] + 0.406038 L-Arginine [unknownCompartment1] + 0.001831 NAD+ [unknownCompartment1] + 1.16785e-05 Magnesium [unknownCompartment1] + 0.276006 L-Aspartate [unknownCompartment1] + 0.115045 L-Methionine [unknownCompartment1] + 0.000223 S-Adenosyl-L-methionine [unknownCompartment1] + 0.013013 Ammonium [unknownCompartment1] + 1.18719e-05 Zinc [unknownCompartment1] + 0.106767 L-Tyrosine [unknownCompartment1] + 0.0499553 L-Cysteine [unknownCompartment1] + 75.5522 ATP [unknownCompartment1] + 0.000223 5,6,7,8-Tetrahydrofolate [unknownCompartment1] + 0.063814 Phosphatidylethanolamine (dihexadecanoyl, n-C16:0) [periplasm] + 0.026166 DTTP [unknownCompartment1] + 0.0712891 L-Tryptophan [unknownCompartment1] + 0.142503 L-Lysine [unknownCompartment1] + 0.027017 DCTP [unknownCompartment1] + 0.144104 UTP [unknownCompartment1] + 0.216676 Potassium [unknownCompartment1] + 0.026166 DATP [unknownCompartment1] + 1.60313e-05 Co2+ [unknownCompartment1] + 0.000174384 Fe2+ [unknownCompartment1] + 0.000447 NADP+ [unknownCompartment1] + 0.306018 L-Glutamate [unknownCompartment1] + 0.222262 L-Isoleucine [unknownCompartment1] + 0.163825 L-Glutamine [unknownCompartment1] + 0.007808 Fe3+ [unknownCompartment1] + 5.5e-05 Undecaprenyl diphosphate [unknownCompartment1] + 0.675452 L-Alanine [unknownCompartment1] + 0.179806 L-Phenylalanine [unknownCompartment1] + 0.000223 5,10-Methylenetetrahydrofolate [unknownCompartment1] + 0.019456 KDO(2)-lipid IV(A) [extracellular space] + 70.0288 H2O [unknownCompartment1] + 0.429386 Glycine [unknownCompartment1] + 2.71151e-07 Copper [unknownCompartment1] + 0.00039305 Calcium [unknownCompartment1] + 0.0241204 Chloride [unknownCompartment1] + 0.013894 Two disacharide linked murein units, pentapeptide crosslinked tetrapeptide (A2pm->D-ala) (middle of chain) [periplasm] + 0.000223 Protoheme [unknownCompartment1] + 0.000223 2-Octaprenyl-6-hydroxyphenol [unknownCompartment1] + 4.04072e-06 Molybdate [unknownCompartment1] + 0.117338 L-Histidine [unknownCompartment1] + 0.000223 Riboflavin [unknownCompartment1] + 0.00187551 Sulfate [unknownCompartment1] + 0.075214 Phosphatidylethanolamine (dihexadec-9enoyl, n-C16:1) [periplasm] + 2.6e-05 [2Fe-2S] iron-sulfur cluster [unknownCompartment1] + 0.215096 GTP [unknownCompartment1] + 2e-06 Biotin [unknownCompartment1] + 0.38002 L-Valine [unknownCompartment1] + 0.263471 L-Proline [unknownCompartment1] + 0.000576 CoA [unknownCompartment1] + 0.114841 L-Asparagine [unknownCompartment1] + 0.562901 L-Leucine [unknownCompartment1] + 0.00026 [4Fe-4S] iron-sulfur cluster [unknownCompartment1] + 0.00050286 Sodium [unknownCompartment1] + 0.027017 DGTP [unknownCompartment1] + 0.000223 FAD [unknownCompartment1] + 9.8e-05 Succinyl-CoA [unknownCompartment1] + 2.24269e-06 Borate [unknownCompartment1] → 75.3772 H+ [unknownCompartment1] + 75.3772 ADP [unknownCompartment1] + 75.3732 Phosphate [unknownCompartment1] + 0.773903 Diphosphate [unknownCompartment1] | several | - | - | -
NTP7: Nucleoside-triphosphatase (UTP) | UTP + H2O → H+ + Phosphate + UDP | unknownCompartment1 | 3.1.3.2, 3.6.1.15, 3.6.1.39 | - | -